One subsystem of Orth2011_E.coli_MetabolicNetwork (findCP/findCPcli), a genome-scale metabolic model of Escherichia coli str. K-12 substr. MG1655: 10 reactions and 2 genes.

1. acetate kinase, EC 2.7.2.1, 2.7.2.15
   Acetate + ATP <-> Acetyl phosphate + ADP  (cytoplasm)

2. phosphotransacetylase, EC 2.3.1.8
   Acetyl-CoA + Phosphate <-> Acetyl phosphate + CoA  (cytoplasm)

3. acetyl-CoA synthetase, EC 6.2.1.1
   Acetate + ATP + CoA -> Acetyl-CoA + AMP + Diphosphate  (cytoplasm)
   Genes: acs

4. acetaldehyde dehydrogenase (acetylating), EC 1.2.1.10
   Acetaldehyde + CoA + NAD+ <-> Acetyl-CoA + H+ + NADH  (cytoplasm)

5. pyruvate synthase
   CoA + 2 flavodoxin semi oxidized + Pyruvate <-> Acetyl-CoA + CO2 + 2 Flavodoxin reduced + H+  (cytoplasm)

6. alcohol dehydrogenase (ethanol), EC 1.1.1.1, 1.1.1.71
   Ethanol + NAD+ <-> Acetaldehyde + H+ + NADH  (cytoplasm)

7. D-lactate dehydrogenase, EC 1.1.1.28
   D-Lactate + NAD+ <-> H+ + NADH + Pyruvate  (cytoplasm)

8. pyruvate formate lyase, EC 2.3.1.54
   CoA + Pyruvate -> Acetyl-CoA + Formate  (cytoplasm)

9. Formate-hydrogen lyase
   Formate + H+ -> CO2 + H2  (cytoplasm) Closed in the default model.

10. oxaloacetate decarboxylase, EC 1.1.1.38, 1.1.1.40, 4.1.1.3
   H+ + Oxaloacetate -> CO2 + Pyruvate  (cytoplasm)
   Genes: eda

Genes: acs, eda

Subsystem: Pyruvate Metabolism